glutathione degradation (DUG pathway-yeast) in Bacteroides caecimuris
Subsystem of I48 (AGStecher/OMM12-Resource), a genome-scale metabolic model of Bacteroides caecimuris. It holds 12 reactions and 2 genes.

- H2O + Cys-Gly => Glycine + L-Cysteine in the cytosol. L-cysteinylglycine dipeptidase (EC 3.4.13.18), encoded by QQR16934_1 or QQR18671_1.
- H2O + Carnosine <=> beta-Alanine + L-Histidine in the cytosol. Nalpha-(beta-alanyl)-L-histidine hydrolase (EC 3.4.13.18), encoded by QQR16934_1 or QQR18671_1.
- H2O + Homocarnosine <=> L-Histidine + GABA in the cytosol. alpha-Aminobutyryl histidine hydrolase (EC 3.4.13.18), encoded by QQR16934_1 or QQR18671_1.
- H2O + L-alanine-L-glutamate <=> L-Glutamate + L-Alanine in the cytosol. L-alanyl-gamma-L-glutamate peptidase (EC 3.4.13.18), encoded by QQR16934_1 or QQR18671_1.
- H2O + ala-L-asp-L => L-Alanine + L-Aspartate in the cytosol. aminopeptidase (EC 3.4.13.18), encoded by QQR16934_1 or QQR18671_1.
- H2O + Gly-Met => L-Methionine + Glycine in the cytosol. aminopeptidase (EC 3.4.13.18), encoded by QQR16934_1 or QQR18671_1.
- H2O + gly-asp-L => L-Aspartate + Glycine in the cytosol. aminopeptidase (EC 3.4.13.18), encoded by QQR16934_1 or QQR18671_1.
- H2O + Ala-Gln => L-Glutamine + L-Alanine in the cytosol. aminopeptidase (EC 3.4.13.18), encoded by QQR16934_1 or QQR18671_1.
- H2O + L-alanylglycine => L-Alanine + Glycine in the cytosol. aminopeptidase (EC 3.4.13.18), encoded by QQR16934_1 or QQR18671_1.
- H2O + Ala-His => L-Alanine + L-Histidine in the cytosol. aminopeptidase (EC 3.4.13.18), encoded by QQR16934_1 or QQR18671_1.
- H2O + Ala-Leu => L-Alanine + L-Leucine in the cytosol. aminopeptidase (EC 3.4.13.18), encoded by QQR16934_1 or QQR18671_1.
- H2O + Gly-Gln => L-Glutamine + Glycine in the cytosol. aminopeptidase (EC 3.4.13.18), encoded by QQR16934_1 or QQR18671_1.